Biotin metabolism in Homo sapiens
Subsystem of blankName (saracardoso/Metabolic_Models), a genome-scale metabolic model of Homo sapiens. It holds 14 reactions and 4 genes.

1. MAR07662, EC 3.5.1.12
   biocytin + H2O -> biotin + lysine  (nucleus)
   Genes: BTD

2. MAR07663, EC 3.5.1.12
   biocytin + H2O -> biotin + lysine  (extracellular)
   Genes: BTD

3. MAR07661, EC 3.5.1.12
   biocytin + H2O -> biotin + lysine  (cytosol)
   Genes: BTD

4. MAR07668, EC 6.3.4.9, 6.3.4.10, 6.3.4.11, 6.3.4.15
   ATP + biotin + H+ -> biotinyl-5-AMP + PPi  (cytosol)
   Genes: HLCS

5. MAR07670, EC 6.3.4.9, 6.3.4.10, 6.3.4.11, 6.3.4.15
   apoC-lys + biotinyl-5-AMP -> AMP + apoC-lys_btn + H+  (cytosol)
   Genes: HLCS

6. MAR07671, EC 3.4.-.-
   apoC-lys_btn + H2O -> MAM00185c + biocytin  (cytosol)

7. MAR07669
   MAM00185c + lysine -> apoC-lys + H+ + H2O  (cytosol)

8. MAR07672, EC 6.3.4.14
   apoC-lys_btn + ATP + HCO3- -> ADP + carboxybiotin-carboxyl-carrier + H+ + Pi  (cytosol)
   Genes: ACACB or ACACA Closed in the default model.

9. MAR07673, EC 6.4.1.2
   acetyl-CoA + carboxybiotin-carboxyl-carrier -> apoC-lys_btn + malonyl-CoA  (cytosol)
   Genes: ACACB or ACACA Closed in the default model.

10. Apocarboxylase Formation, Mitochondrial (MAR00073)
   lysine + MAM00185m -> H+ + H2O + apoC-lys  (mitochondria)

11. Holocarboxylase Synthestase (Biotin Protein Ligase), Mitochondrial (MAR00092), EC 3.5.1.12
   apoC-lys + biotinyl-5-AMP -> AMP + H+ + apoC-lys_btn  (mitochondria)
   Genes: HLCS

12. Proteolysis of ApoC-Lys-Biotin, Mitochondrial (MAR00074)
   H2O + apoC-lys_btn -> MAM00185m + biocytin  (mitochondria)

13. Biotinidase (Biotin), Mitochondrial (MAR00091), EC 3.5.1.12
   H2O + biocytin -> lysine + biotin  (mitochondria)
   Genes: BTD
   Evidence: PMID 12459313, 15059618

14. Biotin-[Acetyl Coenzyme A-Carboxylase] Ligase, Mitochondrial (MAR00086), EC 6.3.4.15
   ATP + H+ + biotin -> PPi + biotinyl-5-AMP  (mitochondria)
   Genes: HLCS
   Evidence: PMID 12459313, 7842009

Genes: BTD, HLCS, ACACB, ACACA